EMBL GEMs Rhodomicrobium sp R RK 3: Purine and Pyrimidine Biosynthesis
Organism: Rhodomicrobium sp R RK 3
21 reactions and 21 genes.
The model file names no subsystems; reactions are grouped by the subsystem or pathway that their identifiers have in BiGG, VMH, KEGG or MetaCyc, so a group may be only a fragment of its pathway.

1. Adenylosuccinate synthase (ADSS), EC 6.3.4.4
   L-Aspartate + GTP + IMP → N6-(1,2-Dicarboxyethyl)-AMP + GDP + 2 H+ + Phosphate  (cytosol)
   Genes: WP_088344952.1

2. Adenylsuccinate lyase (ADSL1r), EC 4.3.2.2
   N6-(1,2-Dicarboxyethyl)-AMP ⇌ AMP + Fumarate  (cytosol)
   Genes: WP_088343024.1

3. Adenylosuccinate lyase (ADSL2r), EC 4.3.2.2
   (S)-2-[5-Amino-1-(5-phospho-D-ribosyl)imidazole-4-carboxamido]succinate ⇌ 5-Amino-1-(5-Phospho-D-ribosyl)imidazole-4-carboxamide + Fumarate  (cytosol)
   Genes: WP_088343024.1

4. Phosphoribosylaminoimidazolecarboxamide formyltransferase (AICART), EC 2.1.2.3
   10-Formyltetrahydrofolate + 5-Amino-1-(5-Phospho-D-ribosyl)imidazole-4-carboxamide ⇌ 5-Formamido-1-(5-phospho-D-ribosyl)imidazole-4-carboxamide + 5,6,7,8-Tetrahydrofolate  (cytosol)
   Genes: WP_088342824.1

5. IMP cyclohydrolase (IMPC), EC 3.5.4.10
   H2O + IMP ⇌ 5-Formamido-1-(5-phospho-D-ribosyl)imidazole-4-carboxamide  (cytosol)
   Genes: WP_088342824.1

6. Phosphoribosylglycinamide formyltransferase (GARFT), EC 2.1.2.2
   10-Formyltetrahydrofolate + N1-(5-Phospho-D-ribosyl)glycinamide ⇌ N2-Formyl-N1-(5-phospho-D-ribosyl)glycinamide + H+ + 5,6,7,8-Tetrahydrofolate  (cytosol)
   Genes: WP_088345500.1

7. Phosphoribosylformylglycinamidine synthase (PRFGS), EC 6.3.5.3
   ATP + N2-Formyl-N1-(5-phospho-D-ribosyl)glycinamide + L-Glutamine + H2O → ADP + 2-(Formamido)-N1-(5-phospho-D-ribosyl)acetamidine + L-Glutamate + H+ + Phosphate  (cytosol)
   Genes: WP_088343032.1 or WP_088343034.1 or (WP_088343032.1 and WP_088343034.1)

8. Phosphoribosylaminoimidazole synthase (PRAIS), EC 6.3.3.1
   ATP + 2-(Formamido)-N1-(5-phospho-D-ribosyl)acetamidine → ADP + 5-amino-1-(5-phospho-D-ribosyl)imidazole + 2 H+ + Phosphate  (cytosol)
   Genes: WP_088345502.1

9. Aspartate carbamoyltransferase (ASPCT), EC 2.1.3.2
   L-Aspartate + Carbamoyl phosphate → N-Carbamoyl-L-aspartate + H+ + Phosphate  (cytosol)
   Genes: WP_088347990.1

10. Dihydroorotase (DHORTS), EC 3.5.2.3
   (S)-Dihydroorotate + H2O ⇌ N-Carbamoyl-L-aspartate + H+  (cytosol)
   Genes: WP_088343008.1 or WP_088347989.1

11. CTP synthase (glutamine) (CTPS2), EC 6.3.4.2
   ATP + L-Glutamine + H2O + UTP → ADP + CTP + L-Glutamate + 2 H+ + Phosphate  (cytosol)
   Genes: WP_088346006.1 or WP_088348824.1

12. Dihydoorotic acid dehydrogenase (quinone8) (DHORD2)
   (S)-Dihydroorotate + Ubiquinone-8 → Orotate + Ubiquinol-8  (cytosol)
   Genes: WP_088343087.1

13. Orotate phosphoribosyltransferase (ORPT), EC 2.4.2.10
   Orotidine 5'-phosphate + Diphosphate ⇌ Orotate + 5-Phospho-alpha-D-ribose 1-diphosphate  (cytosol)
   Genes: WP_088343392.1

14. Glutamine phosphoribosyldiphosphate amidotransferase (GLUPRT), EC 2.4.2.14
   L-Glutamine + H2O + 5-Phospho-alpha-D-ribose 1-diphosphate → L-Glutamate + Diphosphate + 5-Phospho-beta-D-ribosylamine  (cytosol)
   Genes: WP_088344101.1

15. Phosphoribosylglycinamide synthase (PRAGSr), EC 6.3.4.13
   ATP + Glycine + 5-Phospho-beta-D-ribosylamine ⇌ ADP + N1-(5-Phospho-D-ribosyl)glycinamide + H+ + Phosphate  (cytosol)
   Genes: WP_088345502.1 or WP_088345981.1

16. Dihydroorotic acid (menaquinone-8) (DHORD5)
   (S)-Dihydroorotate + Menaquinone 8 → Menaquinol 8 + Orotate  (cytosol)
   Genes: WP_088343087.1

17. IMP dehydrogenase (IMPD), EC 1.1.1.205
   H2O + IMP + Nicotinamide adenine dinucleotide → H+ + Nicotinamide adenine dinucleotide - reduced + Xanthosine 5'-phosphate  (cytosol)
   Genes: WP_088342891.1

18. GMP synthase (GMPS), EC 6.3.5.2
   ATP + Ammonium + Xanthosine 5'-phosphate → AMP + GMP + 2 H+ + Diphosphate  (cytosol)
   Genes: WP_088342895.1 or WP_088343137.1

19. GMP synthase (GMPS2), EC 6.3.5.2
   ATP + L-Glutamine + H2O + Xanthosine 5'-phosphate → AMP + L-Glutamate + GMP + 2 H+ + Diphosphate  (cytosol)
   Genes: WP_088342895.1 or WP_088343137.1

20. Orotidine-5'-phosphate decarboxylase (OMPDC), EC 4.1.1.23
   H+ + Orotidine 5'-phosphate → CO2 + UMP  (cytosol)
   Genes: WP_088342825.1

21. Phosphoribosylaminoimidazolesuccinocarboxamide synthase (PRASCSi), EC 6.3.2.6
   5-amino-1-(5-phospho-D-ribosyl)imidazole-4-carboxylate + L-Aspartate + ATP → (S)-2-[5-Amino-1-(5-phospho-D-ribosyl)imidazole-4-carboxamido]succinate + ADP + H+ + Phosphate  (cytosol)
   Genes: WP_088343030.1